AGORA2 Streptococcus pyogenes MGAS8232: Phenylalanine metabolism
Organism: Streptococcus pyogenes MGAS8232
7 reactions and 8 genes.

1. 3-deoxy-D-arabino-heptulosonate 7-phosphate synthetase (DDPA), EC 4.1.2.15
   D-Erythrose 4-phosphate + H2O + Phosphoenolpyruvate -> 2-Dehydro-3-deoxy-D-arabino-heptonate 7-phosphate + phosphate  (cytosol)
   Genes: SPYM18_RS06835 and unknown genes
   MetaNetX MNXR1486

2. 3-dehydroquinate synthase (DHQS), EC 4.2.3.4
   2-Dehydro-3-deoxy-D-arabino-heptonate 7-phosphate -> 3-Dehydroquinate + phosphate  (cytosol)
   Genes: SPYM18_RS06840
   MetaNetX MNXR1594

3. 3-dehydroquinate dehydratase, irreversible (DHQTi), EC 4.2.1.10
   3-Dehydroquinate -> 3-Dehydroshikimate + H2O  (cytosol)
   Genes: SPYM18_RS03750
   MetaNetX MNXR55233

4. shikimate dehydrogenase (SHK3Dr), EC 1.1.1.25
   3-Dehydroshikimate + H+ + NADPH <-> NADP+ + Shikimate  (cytosol)
   Genes: SPYM18_RS02600 or SPYM18_RS06860
   MetaNetX MNXR55917

5. shikimate kinase (SHKK), EC 2.7.1.71
   ATP + Shikimate -> ADP + H+ + Shikimate 5-phosphate  (cytosol)
   Genes: SPYM18_RS05895
   MetaNetX MNXR4842

6. 3-phosphoshikimate 1-carboxyvinyltransferase (PSCVT), EC 2.5.1.19
   Phosphoenolpyruvate + Shikimate 5-phosphate <-> 5-O-(1-Carboxyvinyl)-3-phosphoshikimate + phosphate  (cytosol)
   Genes: SPYM18_RS05900
   MetaNetX MNXR4464

7. chorismate synthase (CHORS), EC 4.2.3.5
   5-O-(1-Carboxyvinyl)-3-phosphoshikimate -> chorismate + phosphate  (cytosol)
   Genes: SPYM18_RS03755
   MetaNetX MNXR1160

Genes: SPYM18_RS03755, SPYM18_RS06835, SPYM18_RS06840, SPYM18_RS03750, SPYM18_RS05900, SPYM18_RS02600, SPYM18_RS06860, SPYM18_RS05895